lane122s000601_bin.10.s (franciscozorrilla/soil_auxo): Glutamate metabolism
Organism: an organism or community that the file does not name
6 reactions and 8 genes.
The model file names no subsystems; reactions are grouped by the subsystem or pathway that their identifiers have in BiGG, VMH, KEGG or MetaCyc, so a group may be only a fragment of its pathway.

reaction | equation | compartment | EC | gene rule | PMID
GLUNpp: Glutaminase | L-Glutamine + H2O → L-Glutamate + Ammonium | periplasm | 1.4.1.13, 1.4.7.1, 3.5.1.2, 3.5.1.38, 4.3.3.6, 6.3.4.2, 6.3.5.2, 6.3.5.4, 6.3.5.5 | NODE_117_length_11943_cov_2_624473_1 or NODE_95_length_13914_cov_2_465491_11 | -
GLUDC: Glutamate Decarboxylase | L-Glutamate + H+ → 4-Aminobutanoate + CO2 | cytosol | 4.1.1.15 | NODE_37_length_24200_cov_2_587821_5 | -
GLUDxi: Glutamate dehydrogenase  NAD | L-Glutamate + H2O + NAD+ ⇌ 2-Oxoglutarate + H+ + NADH + Ammonium | cytosol | 1.4.1.2, 1.4.1.3, 1.4.1.4 | NODE_232_length_5340_cov_2_110963_5 | -
GLUDy: Glutamate dehydrogenase (NADP) | L-Glutamate + H2O + NADP+ ⇌ 2-Oxoglutarate + H+ + NADPH + Ammonium | cytosol | 1.4.1.13, 1.4.1.3, 1.4.1.4 | NODE_232_length_5340_cov_2_110963_5 or NODE_274_length_3175_cov_2_436088_3 | -
GLUSx: Glutamate synthase  NADH2 | 2-Oxoglutarate + L-Glutamine + H+ + NADH → 2 L-Glutamate + NAD+ | cytosol | 1.4.1.14 | NODE_14_length_35634_cov_2_479652_32 | -
GLUSy: Glutamate synthase (NADPH) | 2-Oxoglutarate + L-Glutamine + H+ + NADPH → 2 L-Glutamate + NADP+ | cytosol | 1.4.1.13 | NODE_37_length_24200_cov_2_587821_11 and NODE_37_length_24200_cov_2_587821_12 | -